Cardiolipin Biosynthesis CL(a-13:0/i-15:0/i-15:0/i-12:0) (SMP0046390, PW047296)

Organism: Homo sapiens
Category: Disease

Summary
Cardiolipin (CL) is an important component of the inner mitochondrial membrane where it constitutes about 20% of the total lipid composition. It is essential for the optimal function of numerous enzymes that are involved in mitochondrial energy metabolism. (Wikipedia) Cardiolipin biosynthesis occurs mainly in the mitochondria, but there also exists an alternative synthesis route for CDP-diacylglycerol that takes place in the endoplasmic reticulum. This second route may supplement this pathway. All membrane-localized enzymes are coloured dark green in the image. First, dihydroxyacetone phosphate (or glycerone phosphate) from glycolysis is used by the cytosolic enzyme glycerol-3-phosphate dehydrogenase [NAD(+)] to synthesize sn-glycerol 3-phosphate. Second, the mitochondrial outer membrane enzyme glycerol-3-phosphate acyltransferase esterifies an acyl-group to the sn-1 position of sn-glycerol 3-phosphate to form 1-acyl-sn-glycerol 3-phosphate (lysophosphatidic acid or LPA). Third, the enzyme 1-acyl-sn-glycerol-3-phosphate acyltransferase converts LPA into phosphatidic acid (PA or 1,2-diacyl-sn-glycerol 3-phosphate) by esterifying an acyl-group to the sn-2 position of the glycerol backbone. PA is then transferred to the inner mitochondrial membrane to continue cardiolipin synthesis. Fourth, magnesium-dependent phosphatidate cytidylyltransferase catalyzes the conversion of PA into CDP-diacylglycerol. Fifth, CDP-diacylglycerol--glycerol-3-phosphate 3-phosphatidyltransferase synthesizes phosphatidylglycerophosphate (PGP). Sixth, phosphatidylglycerophosphatase and protein-tyrosine phosphatase dephosphorylates PGP to form phosphatidylglycerol (PG). Last, cardiolipin synthase catalyzes the synthesis of cardiolipin by transferring a phosphatidyl group from a second CDP-diacylglycerol to PG. It requires a divalent metal cation cofactor. Newly synthesized cardiolipins undergo remodeling, a process carried out by the enzyme tafazzin. A mutated tafazzin gene disrupts this post-synthetic remodeling and causes Barth syndrome (BTHS), an X-linked human disease (PMID: 16973164). BTHS patients seem to lack acyl specificity and consequently, many potential cardiolipin species can exist (PMID: 16226238).

Proteins
Phosphatidate cytidylyltransferase 2 (CDS2, O95674); Cardiolipin synthase (CRLS1, Q9UJA2); CDP-diacylglycerol--glycerol-3-phosphate 3-phosphatidyltransferase, mitochondrial (PGS1, Q32NB8); Glycerol-3-phosphate acyltransferase 1, mitochondrial (GPAM, Q9HCL2); Glycerol-3-phosphate dehydrogenase [NAD(+)], cytoplasmic (GPD1, P21695); Phosphatidylglycerophosphatase and protein-tyrosine phosphatase 1 (PTPMT1, Q8WUK0); 1-acyl-sn-glycerol-3-phosphate acyltransferase epsilon (AGPAT5, Q9NUQ2)

Metabolites
Anteisotridecanoyl-CoA; CDP-DG(a-13:0/i-15:0); CDP-DG(i-15:0/i-12:0); CL(a-13:0/i-15:0/i-15:0/i-12:0); Coenzyme A; Cytidine monophosphate; Cytidine triphosphate; Dihydroxyacetone phosphate; Glycerol 3-phosphate; Hydrogen Ion; Isopentadecanoyl-CoA; LPA(a-13:0/0:0); NAD; NADH; PA(a-13:0/i-15:0); PG(a-13:0/i-15:0); PGP(a-13:0/i-15:0); Phosphate; Pyrophosphate; Water

Reactions
1. NADH + Dihydroxyacetone phosphate + Hydrogen Ion => NAD + Glycerol 3-phosphate; catalysed by Glycerol-3-phosphate dehydrogenase [NAD(+)], cytoplasmic (GPD1)
2. Anteisotridecanoyl-CoA + Glycerol 3-phosphate => Coenzyme A + LPA(a-13:0/0:0); catalysed by Glycerol-3-phosphate acyltransferase 1, mitochondrial (GPAM)
3. Isopentadecanoyl-CoA + LPA(a-13:0/0:0) => Coenzyme A + PA(a-13:0/i-15:0); catalysed by 1-acyl-sn-glycerol-3-phosphate acyltransferase epsilon (AGPAT5)
4. Cytidine triphosphate + PA(a-13:0/i-15:0) => CDP-DG(a-13:0/i-15:0) + Pyrophosphate; catalysed by Phosphatidate cytidylyltransferase 2 (CDS2); EC 2.7.7.41
5. CDP-DG(a-13:0/i-15:0) + Glycerol 3-phosphate => Cytidine monophosphate + PGP(a-13:0/i-15:0); catalysed by CDP-diacylglycerol--glycerol-3-phosphate 3-phosphatidyltransferase, mitochondrial (PGS1); EC 2.7.8.5
6. Water + PGP(a-13:0/i-15:0) => PG(a-13:0/i-15:0) + Phosphate; catalysed by Phosphatidylglycerophosphatase and protein-tyrosine phosphatase 1 (PTPMT1)
7. CDP-DG(i-15:0/i-12:0) + PG(a-13:0/i-15:0) => Cytidine monophosphate + CL(a-13:0/i-15:0/i-15:0/i-12:0); catalysed by Cardiolipin synthase (CRLS1)

Linked pathways
Glycolysis via Dihydroxyacetone phosphate

References
PMID 16678169, PMID 21173190, PMID 22409430, PMID 18238778, PMID 16460752, PMID 24549054, PMID 7772607, PMID 14702039, PMID 17974005